A KEGG organism pathway
Organism: Aeoliella mucimassa (Prokaryotes > Bacteria > Planctomycetota > Aeoliella)
Derived from the reference map by orthology, which does not show that the pathway is active here.
Only part of this genome's gene assignments is listed here. (part 2 of 2)

Further reactions
* L-Glutamate + L-Cysteine => gamma-L-Glutamyl-L-cysteine. ATP + L-Glutamate + L-Cysteine <=> ADP + Orthophosphate + gamma-L-Glutamyl-L-cysteine (R00894, EC 6.3.2.2). Catalysed by glutamate---cysteine ligase: Pan181_24840.
* L-Histidine => Hercynine. L-Histidine + 3 S-Adenosyl-L-methionine + H+ <=> Hercynine + 3 S-Adenosyl-L-homocysteine (R01169, EC 2.1.1.44). Catalysed by L-histidine Nalpha-methyltransferase: egtD (Pan181_45550).
* trans,trans-Farnesyl diphosphate <=> di-trans,poly-cis-Undecaprenyl diphosphate. trans,trans-Farnesyl diphosphate + 8 Isopentenyl diphosphate <=> di-trans,poly-cis-Undecaprenyl diphosphate + 8 Diphosphate (R06447, EC 2.5.1.31). Catalysed by undecaprenyl diphosphate synthase: Pan181_39580.
* trans,trans-Farnesyl diphosphate <=> all-trans-Octaprenyl diphosphate. trans,trans-Farnesyl diphosphate + 5 Isopentenyl diphosphate <=> all-trans-Octaprenyl diphosphate + 5 Diphosphate (R09248, EC 2.5.1.90). Catalysed by octaprenyl-diphosphate synthase: ispB (Pan181_36410).
* Acyl-carrier protein + Malonyl-CoA <=> Malonyl-[acyl-carrier protein]. Malonyl-CoA + Acyl-carrier protein <=> CoA + Malonyl-[acyl-carrier protein] (R01626, EC 2.3.1.39). Catalysed by [acyl-carrier-protein] S-malonyltransferase: fabD (Pan181_08450).
* Acetyl-CoA <=> Malonyl-CoA. ATP + Acetyl-CoA + HCO3- <=> ADP + Orthophosphate + Malonyl-CoA (R00742, EC 6.4.1.2). Catalysed by acetyl-CoA carboxylase, biotin carboxylase subunit: accC (Pan181_25480); acetyl-CoA carboxylase carboxyl transferase subunit alpha: accA (Pan181_20510); acetyl-CoA carboxylase carboxyl transferase subunit beta: accD (Pan181_02490); acetyl-CoA carboxylase biotin carboxyl carrier protein: accB (Pan181_25490).
* Acetaldehyde <=> Acetate. Acetaldehyde + NAD+ + H2O <=> Acetate + NADH + H+ (R00710, EC 1.2.1.3). Catalysed by aldehyde dehydrogenase (NAD+): betB (Pan181_26470).
* Acetate <=> Acetyl-CoA. ATP + Acetate + CoA <=> AMP + Diphosphate + Acetyl-CoA (R00235, EC 6.2.1.1). Catalysed by acetyl-CoA synthetase: acsA (Pan181_40740).
* Propanoyl-CoA + Acetyl-CoA <=> 2-Methylacetoacetyl-CoA. Propanoyl-CoA + Acetyl-CoA <=> CoA + 2-Methylacetoacetyl-CoA (R00927, EC 2.3.1.16). Catalysed by acetyl-CoA acyltransferase: fadA.
* Malonyl-CoA <=> Dodecanoyl-[acyl-carrier protein]. Malonyl-CoA + Acetyl-CoA <=> Dodecanoyl-[acyl-carrier protein] (R11671). Catalysed by 3-oxoacyl-[acyl-carrier protein] reductase: fabG_1 (Pan181_02300), fabG_4 (Pan181_08440), fabG_5 (Pan181_09770), fabG_6 (Pan181_13150), fabG_8 (Pan181_30280), fabG_12 (Pan181_43390); enoyl-[acyl-carrier protein] reductase I: fabI_1 (Pan181_26450), fabI_2 (Pan181_33730); [acyl-carrier-protein] S-malonyltransferase: fabD.
* L-Aspartate <=> Oxaloacetate. L-Aspartate + 2-Oxoglutarate <=> Oxaloacetate + L-Glutamate (R00355, EC 2.6.1.1). Catalysed by aspartate aminotransferase: aspC_1.
* Oxaloacetate <=> Phosphoenolpyruvate. ATP + Oxaloacetate <=> ADP + Phosphoenolpyruvate + CO2 (R00341, EC 4.1.1.49). Catalysed by phosphoenolpyruvate carboxykinase (ATP): pckA (Pan181_39960).
* Pyruvate <=> Phosphoenolpyruvate. ATP + Pyruvate <=> ADP + Phosphoenolpyruvate (R00200, EC 2.7.1.40). Catalysed by pyruvate kinase: pyk_1 (Pan181_13960), pyk_2 (Pan181_14630).
* Pyruvate <=> Acetyl-CoA. Pyruvate + CoA + NAD+ <=> Acetyl-CoA + CO2 + NADH + H+ (R00209, EC 1.2.1.104). Catalysed by pyruvate dehydrogenase E1 component: aceE (Pan181_06820); dihydrolipoyl dehydrogenase: lpdA, lpd3; pyruvate dehydrogenase E2 component (dihydrolipoyllysine-residue acetyltransferase): pdhC (Pan181_06830).
* Pyruvate <=> Acetyl-CoA. 2 Reduced ferredoxin + Acetyl-CoA + CO2 + 2 H+ <=> 2 Oxidized ferredoxin + Pyruvate + CoA (R01196, EC 1.2.7.1, 1.2.7.11). Catalysed by 2-oxoglutarate/2-oxoacid ferredoxin oxidoreductase subunit alpha: korA (Pan181_49170); 2-oxoglutarate/2-oxoacid ferredoxin oxidoreductase subunit beta: korB (Pan181_49180); pyruvate-ferredoxin/flavodoxin oxidoreductase: nifJ (Pan181_30320).
* Sinapyl alcohol <=> Syringyl lignin (R03919, EC 1.11.1.21). Catalysed by catalase-peroxidase: katG (Pan181_29640).
* L-Tyrosine <=> 3-(4-Hydroxyphenyl)pyruvate. L-Tyrosine + 2-Oxoglutarate <=> 3-(4-Hydroxyphenyl)pyruvate + L-Glutamate (R00734, EC 2.6.1.1, 2.6.1.9). Catalysed by aspartate aminotransferase: aspC_1; histidinol-phosphate aminotransferase: hisC.
* Coniferyl alcohol <=> Guaiacyl lignin (R02596, EC 1.11.1.21). Catalysed by catalase-peroxidase: katG.
* 4-Coumaryl alcohol <=> p-Hydroxyphenyl lignin (R04007, EC 1.11.1.21). Catalysed by catalase-peroxidase: katG.
* Dimethylallyl diphosphate <=> tRNA containing 6-isopentenyladenosine. Dimethylallyl diphosphate + tRNA adenine <=> Diphosphate + tRNA containing 6-isopentenyladenosine (R01122, EC 2.5.1.75). Catalysed by tRNA dimethylallyltransferase: miaA (Pan181_36430).
* Chorismate <=> 3-[(1-Carboxyvinyl)oxy]benzoate. Chorismate <=> 3-[(1-Carboxyvinyl)oxy]benzoate + H2O (R10666, EC 4.2.1.151). Catalysed by chorismate dehydratase: mqnA (Pan181_26770).
* 3-[(1-Carboxyvinyl)oxy]benzoate <=> 6-Amino-6-deoxyfutalosine. S-Adenosyl-L-methionine + 3-[(1-Carboxyvinyl)oxy]benzoate + H2O <=> 6-Amino-6-deoxyfutalosine + L-Methionine + HCO3- (R10667, EC 2.5.1.120). Catalysed by aminodeoxyfutalosine synthase: mqnE_1 (Pan181_05860).
* Dehypoxanthine futalosine <=> Cyclic dehypoxanthine futalosine. Dehypoxanthine futalosine + S-Adenosyl-L-methionine <=> Cyclic dehypoxanthine futalosine + 5'-Deoxyadenosine + L-Methionine (R08588, EC 1.21.98.1). Catalysed by cyclic dehypoxanthinyl futalosine synthase: mqnE_2 (Pan181_26780).
* Cyclic dehypoxanthine futalosine <=> 1,4-Dihydroxy-6-naphthoate. Cyclic dehypoxanthine futalosine <=> 1,4-Dihydroxy-6-naphthoate + Glycerone (R08589, EC 4.1.99.29). Catalysed by 5,8-dihydroxy-2-naphthoate synthase: mqnD (Pan181_38450).
* L-Valine <=> 3-Methyl-2-oxobutanoic acid. L-Valine + Pyruvate <=> 3-Methyl-2-oxobutanoic acid + L-Alanine (R01215, EC 2.6.1.66). Catalysed by valine--pyruvate aminotransferase: avtA (Pan181_15650).
* L-Valine <=> 3-Methyl-2-oxobutanoic acid. L-Valine + H2O + NAD+ <=> 3-Methyl-2-oxobutanoic acid + Ammonia + NADH + H+ (R01434, EC 1.4.1.9). Catalysed by leucine dehydrogenase: ldh_1 (Pan181_29100).
* L-Isoleucine <=> (S)-3-Methyl-2-oxopentanoic acid. L-Isoleucine + NAD+ + H2O <=> (S)-3-Methyl-2-oxopentanoic acid + Ammonia + NADH + H+ (R02196, EC 1.4.1.9). Catalysed by leucine dehydrogenase: ldh_1.
* 2-Oxoglutarate <=> Succinyl-CoA. 2 Reduced ferredoxin + Succinyl-CoA + CO2 + 2 H+ <=> 2 Oxidized ferredoxin + 2-Oxoglutarate + CoA (R01197, EC 1.2.7.11, 1.2.7.3). Catalysed by 2-oxoglutarate/2-oxoacid ferredoxin oxidoreductase subunit alpha: korA; 2-oxoglutarate/2-oxoacid ferredoxin oxidoreductase subunit beta: korB.
* 2-Oxoglutarate <=> Succinyl-CoA. 2-Oxoglutarate + CoA + NAD+ <=> Succinyl-CoA + CO2 + NADH + H+ (R08549, EC 1.2.1.105). Catalysed by 2-oxoglutarate dehydrogenase E1 component: sucA (Pan181_11750); dihydrolipoyl dehydrogenase: lpdA, lpd3; 2-oxoglutarate dehydrogenase E2 component (dihydrolipoamide succinyltransferase): sucB (Pan181_11740).
* L-Glutamate <=> 2-Oxoglutarate. 2 L-Glutamate + NADP+ <=> L-Glutamine + 2-Oxoglutarate + NADPH + H+ (R00114, EC 1.4.1.13). Catalysed by glutamate synthase (NADPH) large chain: gltB_2 (Pan181_41030); glutamate synthase (NADPH) small chain: gltD (Pan181_30270), gltB_1 (Pan181_41020).
* L-Glutamate <=> L-Glutamyl 5-phosphate. ATP + L-Glutamate <=> ADP + L-Glutamyl 5-phosphate (R00239, EC 2.7.2.11). Catalysed by glutamate 5-kinase: proB (Pan181_09140).
* L-Glutamate <=> N-Acetyl-L-glutamate. Acetyl-CoA + L-Glutamate <=> CoA + N-Acetyl-L-glutamate (R00259, EC 2.3.1.1). Catalysed by glutamate N-acetyltransferase / amino-acid N-acetyltransferase: argJ (Pan181_41340).
* N-Acetyl-L-glutamate <=> N-Acetyl-L-glutamate 5-phosphate. ATP + N-Acetyl-L-glutamate <=> ADP + N-Acetyl-L-glutamate 5-phosphate (R02649, EC 2.7.2.8). Catalysed by acetylglutamate kinase: argB (Pan181_48830).
* Uroporphyrinogen I <=> Coproporphyrinogen I. Uroporphyrinogen I <=> Coproporphyrinogen I + 4 CO2 (R04972, EC 4.1.1.37). Catalysed by uroporphyrinogen decarboxylase: hemE.
* Coproporphyrinogen III <=> Coproporphyrin III. Coproporphyrinogen III + 3 Oxygen <=> Coproporphyrin III + 3 Hydrogen peroxide (R04178, EC 1.3.3.15). Catalysed by protoporphyrinogen/coproporphyrinogen III oxidase: hemY.
* Heme <=> Heme O. Heme + H2O + trans,trans-Farnesyl diphosphate <=> Heme O + Diphosphate (R07411, EC 2.5.1.141). Catalysed by heme o synthase: ctaB2 (Pan181_13310).
* Heme O <=> Heme A. Heme O + H2O + 2 Acceptor <=> Heme A + 2 Reduced acceptor (R07412, EC 1.17.99.9). Catalysed by heme a synthase: ctaA (Pan181_13320).
* 3-Phospho-D-glycerate <=> 3-Phospho-D-glyceroyl phosphate. ATP + 3-Phospho-D-glycerate <=> ADP + 3-Phospho-D-glyceroyl phosphate (R01512, EC 2.7.2.3). Catalysed by phosphoglycerate kinase: pgk_tpi (Pan181_01920).
* 3-Phospho-D-glycerate <=> 3-Phosphonooxypyruvate. 3-Phospho-D-glycerate + NAD+ <=> 3-Phosphonooxypyruvate + NADH + H+ (R01513, EC 1.1.1.95). Catalysed by D-3-phosphoglycerate dehydrogenase / 2-oxoglutarate reductase: serA (Pan181_25190), hprA (Pan181_53130).
* L-Serine <=> Pyruvate. L-Serine <=> Pyruvate + Ammonia (R00220, EC 4.3.1.17). Catalysed by L-serine dehydratase: sdaB (Pan181_52310).
* O-Phospho-L-serine <=> 3-Phosphonooxypyruvate. O-Phospho-L-serine + 2-Oxoglutarate <=> 3-Phosphonooxypyruvate + L-Glutamate (R04173, EC 2.6.1.52). Catalysed by phosphoserine aminotransferase: serC (Pan181_25180).
* L-Cystathionine <=> L-Cysteine. L-Cystathionine + H2O <=> L-Cysteine + Ammonia + 2-Oxobutanoate (R01001, EC 4.4.1.1). Catalysed by cystathionine gamma-lyase: metC_1 (Pan181_32920).
* L-Homocysteine <=> L-Methionine. 5-Methyltetrahydrofolate + L-Homocysteine <=> Tetrahydrofolate + L-Methionine (R00946, EC 2.1.1.13). Catalysed by 5-methyltetrahydrofolate--homocysteine methyltransferase: metH (Pan181_16250).
* 2-(2'-Methylthio)ethylmalic acid <=> 3-(2'-Methylthio)ethylmalic acid (R08620, EC 4.2.1.170). Catalysed by 3-isopropylmalate/(R)-2-methylmalate dehydratase large subunit: leuC.
* 2-Oxo-5-methylthiopentanoic acid <=> Homomethionine. 2-Oxo-5-methylthiopentanoic acid + L-Amino acid <=> Homomethionine + 2-Oxo acid (R08622, EC 2.6.1.-). Catalysed by branched-chain amino acid aminotransferase: ilvE_1, ilvE_2.
* D-Glycerate <=> 2-Phospho-D-glycerate. D-Glycerate + ATP <=> 2-Phospho-D-glycerate + ADP (R08572, EC 2.7.1.165). Catalysed by glycerate 2-kinase: ttuD (Pan181_39340).
* 2-Phospho-D-glycerate <=> Phosphoenolpyruvate. 2-Phospho-D-glycerate <=> Phosphoenolpyruvate + H2O (R00658, EC 4.2.1.11). Catalysed by enolase 1/2/3: eno (Pan181_17410).
* 2-Phospho-D-glycerate <=> 3-Phospho-D-glycerate (R01518, EC 5.4.2.12). Catalysed by 2,3-bisphosphoglycerate-independent phosphoglycerate mutase: Pan181_12000.
* Ammonia <=> L-Glutamine. L-Glutamine + H2O <=> L-Glutamate + Ammonia (R00256, EC 3.5.1.2, 6.3.5.5). Catalysed by carbamoyl-phosphate synthase large subunit: carB_1; carbamoyl-phosphate synthase small subunit: carA; phosphoribosylformylglycinamidine synthase subunit PurQ / glutaminase: purQ (Pan181_40070).
* L-Proline <=> (S)-1-Pyrroline-5-carboxylate. L-Proline + NAD+ <=> (S)-1-Pyrroline-5-carboxylate + NADH + H+ (R01248, EC 1.5.1.2). Catalysed by pyrroline-5-carboxylate reductase: proC (Pan181_16090).
* L-Proline <=> (S)-1-Pyrroline-5-carboxylate. L-Proline + NADP+ <=> (S)-1-Pyrroline-5-carboxylate + NADPH + H+ (R01251, EC 1.5.1.2). Catalysed by pyrroline-5-carboxylate reductase: proC.
* L-Proline <=> (S)-1-Pyrroline-5-carboxylate. L-Proline + Quinone <=> (S)-1-Pyrroline-5-carboxylate + Hydroquinone (R01253, EC 1.5.5.2). Catalysed by RHH-type transcriptional regulator, proline utilization regulon repressor / proline dehydrogenase / delta 1-pyrroline-5-carboxylate dehydrogenase: putA (Pan181_47920).
* Links D-Glyceraldehyde and D-Glycerate. D-Glyceraldehyde + NAD+ + H2O <=> D-Glycerate + NADH + H+ (R01752, EC 1.2.1.3). Catalysed by aldehyde dehydrogenase (NAD+): betB.
* Phosphatidate <=> CDP-diacylglycerol. CTP + Phosphatidate <=> Diphosphate + CDP-diacylglycerol (R01799, EC 2.7.7.41). Catalysed by phosphatidate cytidylyltransferase: cdsA_1 (Pan181_26520), cdsA_2 (Pan181_39570).
* Phosphatidate <=> 1-Acyl-sn-glycerol 3-phosphate. Phosphatidate + CoA <=> 1-Acyl-sn-glycerol 3-phosphate + Acyl-CoA (R02241, EC 2.3.1.51). Catalysed by 1-acyl-sn-glycerol-3-phosphate acyltransferase: plsC_2 (Pan181_47730).
* ADP <=> ATP. ATP + NDP <=> ADP + Nucleoside triphosphate (R00331, EC 2.7.4.6). Catalysed by nucleoside-diphosphate kinase: ndk (Pan181_30070).
* L-Glutamate 5-semialdehyde <=> L-Glutamyl 5-phosphate. L-Glutamate 5-semialdehyde + Orthophosphate + NADP+ <=> L-Glutamyl 5-phosphate + NADPH + H+ (R03313, EC 1.2.1.41). Catalysed by glutamate-5-semialdehyde dehydrogenase: proA (Pan181_50030).
* N-Acetyl-L-glutamate 5-semialdehyde <=> N-Acetyl-L-glutamate 5-phosphate. N-Acetyl-L-glutamate 5-semialdehyde + Orthophosphate + NADP+ <=> N-Acetyl-L-glutamate 5-phosphate + NADPH + H+ (R03443, EC 1.2.1.38). Catalysed by N-acetyl-gamma-glutamyl-phosphate reductase: argC (Pan181_41350).
* D-Ribulose 5-phosphate <=> D-Xylulose 5-phosphate (R01529, EC 5.1.3.1). Catalysed by ribulose-phosphate 3-epimerase: rpe (Pan181_02470).
* 2-Polyprenyl-6-methoxy-1,4-benzoquinone <=> 2-Polyprenyl-3-methyl-6-methoxy-1,4-benzoquinone. 2-Polyprenyl-6-methoxy-1,4-benzoquinone + S-Adenosyl-L-methionine <=> 2-Polyprenyl-3-methyl-6-methoxy-1,4-benzoquinone + S-Adenosyl-L-homocysteine (R08774). Catalysed by demethylmenaquinone methyltransferase / 2-methoxy-6-polyprenyl-1,4-benzoquinol methylase: ubiE_1.
* D-Fructose 6-phosphate <=> D-Fructose 1,6-bisphosphate. ATP + D-Fructose 6-phosphate <=> ADP + D-Fructose 1,6-bisphosphate (R00756, EC 2.7.1.11). Catalysed by 6-phosphofructokinase 1: pfkA_3 (Pan181_53110); ATP-dependent phosphofructokinase / diphosphate-dependent phosphofructokinase: pfkA_1 (Pan181_25470), pfkA_2 (Pan181_40720), pfkA1 (Pan181_43710).
* D-Fructose 1,6-bisphosphate <=> Glycerone phosphate + D-Glyceraldehyde 3-phosphate (R01068, EC 4.1.2.13). Catalysed by fructose-bisphosphate aldolase, class II: fda (Pan181_44540).
* D-Glyceraldehyde 3-phosphate <=> 3-Phospho-D-glyceroyl phosphate. D-Glyceraldehyde 3-phosphate + Orthophosphate + NAD+ <=> 3-Phospho-D-glyceroyl phosphate + NADH + H+ (R01061, EC 1.2.1.12). Catalysed by glyceraldehyde 3-phosphate dehydrogenase (phosphorylating): gapA (Pan181_52950).
* D-Glyceraldehyde 3-phosphate + D-Fructose 6-phosphate <=> D-Erythrose 4-phosphate + D-Xylulose 5-phosphate. D-Fructose 6-phosphate + D-Glyceraldehyde 3-phosphate <=> D-Erythrose 4-phosphate + D-Xylulose 5-phosphate (R01067, EC 2.2.1.1). Catalysed by transketolase: dxs_2 (Pan181_15300), tktA (Pan181_15310), tkt (Pan181_26870).
* D-Glyceraldehyde 3-phosphate + Sedoheptulose 7-phosphate <=> D-Xylulose 5-phosphate + D-Ribose 5-phosphate. Sedoheptulose 7-phosphate + D-Glyceraldehyde 3-phosphate <=> D-Ribose 5-phosphate + D-Xylulose 5-phosphate (R01641, EC 2.2.1.1). Catalysed by transketolase: dxs_2, tktA, tkt.
* D-Ribose 5-phosphate <=> 5-Phospho-alpha-D-ribose 1-diphosphate. ATP + D-Ribose 5-phosphate <=> AMP + 5-Phospho-alpha-D-ribose 1-diphosphate (R01049, EC 2.7.6.1). Catalysed by ribose-phosphate pyrophosphokinase: prs (Pan181_39920).
* D-Ribose 5-phosphate <=> D-Ribulose 5-phosphate (R01056, EC 5.3.1.6). Catalysed by ribose 5-phosphate isomerase B: rpiB (Pan181_39330).
* D-Glyceraldehyde 3-phosphate + Sedoheptulose 7-phosphate <=> D-Erythrose 4-phosphate + D-Fructose 6-phosphate. Sedoheptulose 7-phosphate + D-Glyceraldehyde 3-phosphate <=> D-Erythrose 4-phosphate + D-Fructose 6-phosphate (R08575, EC 2.2.1.2). Catalysed by transaldolase: tal_2 (Pan181_38400).
* D-Fructose 6-phosphate <=> D-Fructose 1,6-bisphosphate. D-Fructose 1,6-bisphosphate + H2O <=> D-Fructose 6-phosphate + Orthophosphate (R00762, EC 3.1.3.11). Catalysed by fructose-1,6-bisphosphatase I: fbp (Pan181_30410).
* D-Fructose 6-phosphate <=> D-Fructose 1,6-bisphosphate. Diphosphate + D-Fructose 6-phosphate <=> Orthophosphate + D-Fructose 1,6-bisphosphate (R00764, EC 2.7.1.90). Catalysed by ATP-dependent phosphofructokinase / diphosphate-dependent phosphofructokinase: pfkA_1, pfkA_2, pfkA1.
* 2-Oxoadipate <=> Glutaryl-CoA. 2-Oxoadipate + CoA + NAD+ <=> Glutaryl-CoA + CO2 + NADH + H+ (R01933, EC 1.2.1.-). Catalysed by dihydrolipoyl dehydrogenase: lpdA, lpd3; 2-oxoglutarate dehydrogenase E2 component (dihydrolipoamide succinyltransferase): sucB.
* Indole <=> L-Tryptophan. L-Serine + Indole <=> L-Tryptophan + H2O (R00674, EC 4.2.1.20). Catalysed by tryptophan synthase alpha chain: trpA; tryptophan synthase beta chain: trpB.
* Propanoyl-CoA <=> (S)-Methylmalonyl-CoA. ATP + Propanoyl-CoA + HCO3- <=> ADP + Orthophosphate + (S)-Methylmalonyl-CoA (R01859, EC 6.4.1.3). Catalysed by propionyl-CoA carboxylase alpha subunit: accA1 (Pan181_30370); propionyl-CoA carboxylase beta subunit: accD5 (Pan181_30360).
* Isocitrate <=> 2-Oxoglutarate. Isocitrate + NAD+ <=> 2-Oxoglutarate + CO2 + NADH + H+ (R00709, EC 1.1.1.41). Catalysed by isocitrate dehydrogenase (NAD+): icd_1 (Pan181_24490).
* Isocitrate <=> Oxalosuccinate. Isocitrate + NADP+ <=> Oxalosuccinate + NADPH + H+ (R01899, EC 1.1.1.42). Catalysed by isocitrate dehydrogenase: icd_2 (Pan181_35570).
* Oxalosuccinate <=> 2-Oxoglutarate. Oxalosuccinate <=> 2-Oxoglutarate + CO2 (R00268, EC 1.1.1.42). Catalysed by isocitrate dehydrogenase: icd_2.
* (S)-Malate <=> Fumarate. (S)-Malate <=> Fumarate + H2O (R01082, EC 4.2.1.2). Catalysed by fumarate hydratase, class II: fumC (Pan181_52210).
* D-Glucose 1-phosphate <=> alpha-D-Glucose 6-phosphate (R00959, EC 5.4.2.2). Catalysed by phosphoglucomutase: pgcA (Pan181_43190).
* alpha-D-Glucose 6-phosphate <=> beta-D-Glucose 6-phosphate (R02739, EC 5.3.1.9). Catalysed by glucose-6-phosphate isomerase: pgi (Pan181_22020).
* beta-D-Glucose 6-phosphate <=> D-Glucono-1,5-lactone 6-phosphate. beta-D-Glucose 6-phosphate + NADP+ <=> D-Glucono-1,5-lactone 6-phosphate + NADPH + H+ (R02736, EC 1.1.1.363, 1.1.1.49). Catalysed by glucose-6-phosphate 1-dehydrogenase: zwf (Pan181_25340).
* D-Glucono-1,5-lactone 6-phosphate <=> 6-Phospho-D-gluconate. D-Glucono-1,5-lactone 6-phosphate + H2O <=> 6-Phospho-D-gluconate (R02035, EC 3.1.1.31). Catalysed by 6-phosphogluconolactonase: pgl (Pan181_31260).
* 6-Phospho-D-gluconate <=> D-Ribulose 5-phosphate. 6-Phospho-D-gluconate + NADP+ <=> D-Ribulose 5-phosphate + CO2 + NADPH + H+ (R01528, EC 1.1.1.44). Catalysed by 6-phosphogluconate dehydrogenase: gndA (Pan181_25310).
* 6-Phospho-D-gluconate <=> D-Ribulose 5-phosphate. 6-Phospho-D-gluconate + NAD+ <=> D-Ribulose 5-phosphate + CO2 + NADH + H+ (R10221, EC 1.1.1.343). Catalysed by 6-phosphogluconate dehydrogenase: gndA.
* beta-D-Glucose 6-phosphate <=> D-Glucono-1,5-lactone 6-phosphate. beta-D-Glucose 6-phosphate + NAD+ <=> D-Glucono-1,5-lactone 6-phosphate + NADH + H+ (R10907, EC 1.1.1.363). Catalysed by glucose-6-phosphate 1-dehydrogenase: zwf.
* alpha-D-Glucose 6-phosphate <=> beta-D-Fructose 6-phosphate (R02740, EC 5.3.1.9). Catalysed by glucose-6-phosphate isomerase: pgi.
* alpha-D-Glucose 6-phosphate <=> D-Fructose 6-phosphate (R13199, EC 5.3.1.9). Catalysed by glucose-6-phosphate isomerase: pgi.
* D-Glucose 1-phosphate <=> D-Glucose 6-phosphate (R08639, EC 5.4.2.2). Catalysed by phosphoglucomutase: pgcA.
* D-Glucose 6-phosphate <=> D-Glucose. ATP + D-Glucose <=> ADP + D-Glucose 6-phosphate (R00299, EC 2.7.1.2). Catalysed by glucokinase: nagK (Pan181_22140), glcK (Pan181_52530), Pan181_53730.
* D-Glucono-1,5-lactone <=> D-Gluconic acid. D-Glucono-1,5-lactone + H2O <=> D-Gluconic acid (R01519, EC 3.1.1.17). Catalysed by gluconolactonase: gnl (Pan181_52280).
* D-Glucose 6-phosphate <=> D-Fructose 6-phosphate (R00771, EC 5.3.1.9). Catalysed by glucose-6-phosphate isomerase: pgi.
* 1D-myo-Inositol 3-phosphate <=> myo-Inositol. 1D-myo-Inositol 3-phosphate + H2O <=> myo-Inositol + Orthophosphate (R01187, EC 3.1.3.25). Catalysed by myo-inositol-1(or 4)-monophosphatase: suhB (Pan181_54030).
* Starch <=> D-Glucose 1-phosphate. Starch + Orthophosphate <=> Amylose + D-Glucose 1-phosphate (R02111, EC 2.4.1.1). Catalysed by glycogen phosphorylase: malP (Pan181_07680); 4-alpha-glucanotransferase: amyA (Pan181_06440).
* Starch <=> Maltose + Dextrin. Starch <=> Dextrin + Maltose (R02112, EC 3.2.1.133). Catalysed by cyclomaltodextrinase / maltogenic alpha-amylase / neopullulanase: nplT (Pan181_03650).
* Maltodextrin <=> Maltose. Maltodextrin + H2O <=> Maltose (R11262, EC 3.2.1.133). Catalysed by cyclomaltodextrinase / maltogenic alpha-amylase / neopullulanase: nplT.
* O-Succinyl-L-homoserine <=> Succinate + L-Cystathionine. O-Succinyl-L-homoserine + L-Cysteine <=> L-Cystathionine + Succinate (R03260, EC 2.5.1.48). Catalysed by cystathionine gamma-synthase: metC_2 (Pan181_41790).
* Succinate <=> Succinyl-CoA. ATP + Succinate + CoA <=> ADP + Orthophosphate + Succinyl-CoA (R00405, EC 6.2.1.5). Catalysed by succinyl-CoA synthetase alpha subunit: sucD_1 (Pan181_17520); succinyl-CoA synthetase beta subunit: sucC (Pan181_17510).
* Succinate <=> Fumarate. Quinone + Succinate <=> Hydroquinone + Fumarate (R02164, EC 1.3.5.1). Catalysed by succinate dehydrogenase flavoprotein subunit: frdA (Pan181_38860); succinate dehydrogenase iron-sulfur subunit: frdB (Pan181_38870); succinate dehydrogenase cytochrome b subunit: sdhC (Pan181_38850).
* L-Threonine <=> Glycine. L-Threonine <=> Glycine + Acetaldehyde (R00751, EC 4.1.2.48). Catalysed by threonine aldolase: ltaA (Pan181_17990).
* Penicillin <=> 6-Aminopenicillanate. Penicillin + H2O <=> Carboxylate + 6-Aminopenicillanate (R02170, EC 3.5.1.11). Catalysed by penicillin G amidase: quiP (Pan181_02350).
* Fe-coproporphyrin III <=> Coproporphyrin III. Fe-coproporphyrin III + 2 H+ <=> Coproporphyrin III + Fe2+ (R11329, EC 4.99.1.9). Catalysed by protoporphyrin/coproporphyrin ferrochelatase: hemH.
* Aminofructose 6-phosphate <=> Iminoerythrose 4-phosphate. Aminofructose 6-phosphate + D-Ribose 5-phosphate <=> Iminoerythrose 4-phosphate + Sedoheptulose 7-phosphate (R06590, EC 2.2.1.1). Catalysed by transketolase: dxs_2, tktA, tkt.
* AMP <=> ADP. ATP + AMP <=> 2 ADP (R00127, EC 2.7.4.3). Catalysed by adenylate kinase: adk (Pan181_44830).
* IMP <=> 1-(5'-Phosphoribosyl)-5-formamido-4-imidazolecarboxamide. IMP + H2O <=> 1-(5'-Phosphoribosyl)-5-formamido-4-imidazolecarboxamide (R01127, EC 3.5.4.10). Catalysed by phosphoribosylaminoimidazolecarboxamide formyltransferase / IMP cyclohydrolase: purH (Pan181_42910).
* IMP <=> Xanthosine 5'-phosphate. IMP + NAD+ + H2O <=> Xanthosine 5'-phosphate + NADH + H+ (R01130, EC 1.1.1.205). Catalysed by IMP dehydrogenase: guaB (Pan181_13880).
* Xanthosine 5'-phosphate <=> Xanthine. Xanthosine 5'-phosphate + Diphosphate <=> Xanthine + 5-Phospho-alpha-D-ribose 1-diphosphate (R02142, EC 2.4.2.8). Catalysed by hypoxanthine phosphoribosyltransferase: hpt (Pan181_18400).
* Xanthosine 5'-phosphate <=> Xanthosine. Xanthosine 5'-phosphate + H2O <=> Xanthosine + Orthophosphate (R02719, EC 3.1.3.5). Catalysed by 5'-nucleotidase: yutF (Pan181_08390); 5'/3'-nucleotidase: surE (Pan181_15950).
* Xanthosine <=> Xanthine. Xanthosine + Orthophosphate <=> Xanthine + alpha-D-Ribose 1-phosphate (R02297, EC 2.4.2.1). Catalysed by purine-nucleoside phosphorylase: punA_1 (Pan181_11310), punA_2 (Pan181_11320).
* L-Asparagine <=> L-Aspartate. L-Asparagine + H2O <=> L-Aspartate + Ammonia (R00485, EC 3.5.1.1). Catalysed by L-asparaginase / beta-aspartyl-peptidase: iaaA (Pan181_49770).
* Sulfate <=> Adenylyl sulfate. ATP + Sulfate <=> Diphosphate + Adenylyl sulfate (R00529, EC 2.7.7.4). Catalysed by bifunctional enzyme CysN/CysC: cysNC (Pan181_02960); sulfate adenylyltransferase subunit 2: cysD (Pan181_02990).
* (S)-Lactate <=> Pyruvate. (S)-Lactate + NAD+ <=> Pyruvate + NADH + H+ (R00703, EC 1.1.1.27). Catalysed by L-lactate dehydrogenase: ldh_2 (Pan181_30000), ldh_3 (Pan181_43900).
* Ethanol <=> Acetaldehyde. Ethanol + NADP+ <=> Acetaldehyde + NADPH + H+ (R00746, EC 1.1.1.2). Catalysed by alcohol dehydrogenase (NADP+): adhC2_1 (Pan181_11770), adhC2_2 (Pan181_28250).
* Ethanol <=> Acetaldehyde. Ethanol + NAD+ <=> Acetaldehyde + NADH + H+ (R00754, EC 1.1.1.1). Catalysed by alcohol dehydrogenase: adhT (Pan181_21730).
* 5-Phosphoribosylamine <=> 5-Phospho-alpha-D-ribose 1-diphosphate. 5-Phosphoribosylamine + Diphosphate + L-Glutamate <=> L-Glutamine + 5-Phospho-alpha-D-ribose 1-diphosphate + H2O (R01072, EC 2.4.2.14). Catalysed by amidophosphoribosyltransferase: purF (Pan181_48220).
* L-Leucine <=> 4-Methyl-2-oxopentanoate. L-Leucine + H2O + NAD+ <=> 4-Methyl-2-oxopentanoate + Ammonia + NADH + H+ (R01088, EC 1.4.1.9). Catalysed by leucine dehydrogenase: ldh_1.
* L-Leucine <=> 4-Methyl-2-oxopentanoate. L-Leucine + 2-Oxoglutarate <=> 4-Methyl-2-oxopentanoate + L-Glutamate (R01090, EC 2.6.1.42). Catalysed by branched-chain amino acid aminotransferase: ilvE_1, ilvE_2.
* alpha-D-Glucose <=> beta-D-Glucose (R01602, EC 5.1.3.3). Catalysed by aldose 1-epimerase: mro (Pan181_22530), galM (Pan181_23720).
* beta-D-Glucose <=> beta-D-Glucose 6-phosphate. ATP + beta-D-Glucose <=> ADP + beta-D-Glucose 6-phosphate (R01600, EC 2.7.1.2). Catalysed by glucokinase: nagK, glcK, Pan181_53730.
* Apo-[acyl-carrier protein] <=> Acyl-carrier protein. CoA + Apo-[acyl-carrier protein] <=> Adenosine 3',5'-bisphosphate + Acyl-carrier protein (R01625, EC 2.7.8.7). Catalysed by holo-[acyl-carrier protein] synthase: acpS (Pan181_41810).
* alpha-D-Glucose <=> alpha-D-Glucose 6-phosphate. ATP + alpha-D-Glucose <=> ADP + alpha-D-Glucose 6-phosphate (R01786, EC 2.7.1.2). Catalysed by glucokinase: nagK, glcK, Pan181_53730.
* (S)-3-Hydroxybutanoyl-CoA <=> Acetoacetyl-CoA. (S)-3-Hydroxybutanoyl-CoA + NAD+ <=> Acetoacetyl-CoA + NADH + H+ (R01975, EC 1.1.1.35). Catalysed by 3-hydroxyacyl-CoA dehydrogenase / enoyl-CoA hydratase / 3-hydroxybutyryl-CoA epimerase / enoyl-CoA isomerase: fadB (Pan181_50110).
* N-Acetylornithine <=> N-Acetyl-L-glutamate 5-semialdehyde. N-Acetylornithine + 2-Oxoglutarate <=> N-Acetyl-L-glutamate 5-semialdehyde + L-Glutamate (R02283, EC 2.6.1.11). Catalysed by acetylornithine/N-succinyldiaminopimelate aminotransferase: argD (Pan181_48840).
* (S)-3-Hydroxybutanoyl-CoA <=> Crotonoyl-CoA. (S)-3-Hydroxybutanoyl-CoA <=> Crotonoyl-CoA + H2O (R03026, EC 4.2.1.17). Catalysed by 3-hydroxyacyl-CoA dehydrogenase / enoyl-CoA hydratase / 3-hydroxybutyryl-CoA epimerase / enoyl-CoA isomerase: fadB.
* 5-Phosphoribosylamine <=> 5'-Phosphoribosylglycinamide. ATP + 5-Phosphoribosylamine + Glycine <=> ADP + Orthophosphate + 5'-Phosphoribosylglycinamide (R04144, EC 6.3.4.13). Catalysed by phosphoribosylamine---glycine ligase: purD (Pan181_21650).
* 5'-Phosphoribosylglycinamide <=> 5'-Phosphoribosyl-N-formylglycinamide. 10-Formyltetrahydrofolate + 5'-Phosphoribosylglycinamide <=> Tetrahydrofolate + 5'-Phosphoribosyl-N-formylglycinamide (R04325, EC 2.1.2.2). Catalysed by phosphoribosylglycinamide formyltransferase 1: purN (Pan181_11000).
* 5'-Phosphoribosyl-N-formylglycinamide <=> 2-(Formamido)-N1-(5'-phosphoribosyl)acetamidine. ATP + 5'-Phosphoribosyl-N-formylglycinamide + L-Glutamine + H2O <=> ADP + Orthophosphate + 2-(Formamido)-N1-(5'-phosphoribosyl)acetamidine + L-Glutamate (R04463, EC 6.3.5.3). Catalysed by phosphoribosylformylglycinamidine synthase subunit PurQ / glutaminase: purQ; phosphoribosylformylglycinamidine synthase subunit PurSL: purL (Pan181_40060).
* 2-(Formamido)-N1-(5'-phosphoribosyl)acetamidine <=> Aminoimidazole ribotide. ATP + 2-(Formamido)-N1-(5'-phosphoribosyl)acetamidine <=> ADP + Orthophosphate + Aminoimidazole ribotide (R04208, EC 6.3.3.1). Catalysed by phosphoribosylformylglycinamidine cyclo-ligase: purM (Pan181_41690).
* Aminoimidazole ribotide <=> 5-Carboxyamino-1-(5-phospho-D-ribosyl)imidazole. ATP + Aminoimidazole ribotide + HCO3- <=> ADP + Orthophosphate + 5-Carboxyamino-1-(5-phospho-D-ribosyl)imidazole (R07404, EC 6.3.4.18). Catalysed by 5-(carboxyamino)imidazole ribonucleotide synthase: purK (Pan181_42970).
* 5-Carboxyamino-1-(5-phospho-D-ribosyl)imidazole <=> 1-(5-Phospho-D-ribosyl)-5-amino-4-imidazolecarboxylate (R07405, EC 5.4.99.18). Catalysed by 5-(carboxyamino)imidazole ribonucleotide mutase: purE_2 (Pan181_53690).
* 1-(5-Phospho-D-ribosyl)-5-amino-4-imidazolecarboxylate <=> 1-(5'-Phosphoribosyl)-5-amino-4-(N-succinocarboxamide)-imidazole. ATP + 1-(5-Phospho-D-ribosyl)-5-amino-4-imidazolecarboxylate + L-Aspartate <=> ADP + Orthophosphate + 1-(5'-Phosphoribosyl)-5-amino-4-(N-succinocarboxamide)-imidazole (R04591, EC 6.3.2.6). Catalysed by phosphoribosylaminoimidazole-succinocarboxamide synthase: purC (Pan181_13730).
* 1-(5'-Phosphoribosyl)-5-amino-4-(N-succinocarboxamide)-imidazole <=> 1-(5'-Phosphoribosyl)-5-amino-4-imidazolecarboxamide. 1-(5'-Phosphoribosyl)-5-amino-4-(N-succinocarboxamide)-imidazole <=> Fumarate + 1-(5'-Phosphoribosyl)-5-amino-4-imidazolecarboxamide (R04559, EC 4.3.2.2). Catalysed by adenylosuccinate lyase: purB (Pan181_15250).
* 1-(5'-Phosphoribosyl)-5-amino-4-imidazolecarboxamide <=> 1-(5'-Phosphoribosyl)-5-formamido-4-imidazolecarboxamide. 10-Formyltetrahydrofolate + 1-(5'-Phosphoribosyl)-5-amino-4-imidazolecarboxamide <=> Tetrahydrofolate + 1-(5'-Phosphoribosyl)-5-formamido-4-imidazolecarboxamide (R04560, EC 2.1.2.3). Catalysed by phosphoribosylaminoimidazolecarboxamide formyltransferase / IMP cyclohydrolase: purH.
* (2S,3S)-3-Hydroxy-2-methylbutanoyl-CoA <=> 2-Methylacetoacetyl-CoA. (2S,3S)-3-Hydroxy-2-methylbutanoyl-CoA + NAD+ <=> 2-Methylacetoacetyl-CoA + NADH + H+ (R04203, EC 1.1.1.35). Catalysed by 3-hydroxyacyl-CoA dehydrogenase / enoyl-CoA hydratase / 3-hydroxybutyryl-CoA epimerase / enoyl-CoA isomerase: fadB.
* (2S,3S)-3-Hydroxy-2-methylbutanoyl-CoA <=> 2-Methylbut-2-enoyl-CoA. (2S,3S)-3-Hydroxy-2-methylbutanoyl-CoA <=> 2-Methylbut-2-enoyl-CoA + H2O (R04204, EC 4.2.1.17). Catalysed by 3-hydroxyacyl-CoA dehydrogenase / enoyl-CoA hydratase / 3-hydroxybutyryl-CoA epimerase / enoyl-CoA isomerase: fadB.
* 2-Octaprenyl-6-methoxy-1,4-benzoquinone <=> 2-Octaprenyl-3-methyl-6-methoxy-1,4-benzoquinone. 2-Octaprenyl-6-methoxy-1,4-benzoquinone + S-Adenosyl-L-methionine <=> 2-Octaprenyl-3-methyl-6-methoxy-1,4-benzoquinone + S-Adenosyl-L-homocysteine (R04990). Catalysed by demethylmenaquinone methyltransferase / 2-methoxy-6-polyprenyl-1,4-benzoquinol methylase: ubiE_1.
* D-Fructose <=> D-Fructose 6-phosphate. ATP + D-Fructose <=> ADP + D-Fructose 6-phosphate (R00760, EC 2.7.1.4). Catalysed by fructokinase: Pan181_38160.
* UDP-glucose <=> Sucrose 6'-phosphate. UDP-glucose + D-Fructose 6-phosphate <=> UDP + Sucrose 6'-phosphate (R00766, EC 2.4.1.14). Catalysed by sucrose-phosphate synthase: mfpsA_2 (Pan181_07020).
* Sucrose <=> UDP-glucose. UDP-glucose + D-Fructose <=> UDP + Sucrose (R00806, EC 2.4.1.13). Catalysed by sucrose synthase: mfpsA_1 (Pan181_07010).
* Enzyme N6-(dihydrolipoyl)lysine + NAD+ <=> Enzyme N6-(lipoyl)lysine + NADH + H+ (R07618, EC 1.8.1.4). Catalysed by dihydrolipoyl dehydrogenase: lpdA, lpd3.

Other genes on the map
* ppdK (Pan181_48580): pyruvate, orthophosphate dikinase [K01006; EC 2.7.9.1]
* ramA_2 (Pan181_34250): N-carbamoylputrescine amidase [K12251; EC 3.5.1.53]

This pathway is Biosynthesis of secondary metabolites - Aeoliella mucimassa.
KEGG pathway amuc01110

Modules complete in this genome
* Lysine biosynthesis, DAP aminotransferase pathway, aspartate => lysine (M00527)
* Valine/isoleucine biosynthesis, pyruvate => valine / 2-oxobutanoate => isoleucine (M00019)
* Cysteine biosynthesis, serine => cysteine (M00021)
* Shikimate pathway, phosphoenolpyruvate + erythrose-4P => chorismate (M00022)
* Histidine biosynthesis, PRPP => histidine (M00026)
* Leucine biosynthesis, 2-oxoisovalerate => 2-oxoisocaproate (M00432)
* Ornithine-ammonia cycle (M00978)
